nies144 (asaldivar93/haematococcus_lacustris): G_Drug metabolism - cytochrome P450
Organism: an organism or community that the file does not name
6 reactions and 1 gene.

1. citalopram:oxygen oxidoreductase (deaminating) (CITALOR)
   Citalopram + H2O + O2 -> Citalopram aldehyde + dimethylamine + Hydrogen peroxide  (cytoplasm)

2. citalopram aldehyde:oxygen oxidoreductase (CITALALDOR), EC 1.2.3.1
   Citalopram aldehyde + H2O + O2 -> Citalopram propionic acid + H+ + Hydrogen peroxide  (cytoplasm)

3. demethylcitalopram demethylase (DMCITALDM)
   Demethylcitalopram + O2 -> Didemethylcitalopram + Formate + H+  (cytoplasm)

4. didemethylcitalopram:oxygen oxidoreductase (deaminating) (DDMCITALOR), EC 1.4.3.4
   Didemethylcitalopram + H2O + O2 -> Citalopram aldehyde + Hydrogen peroxide + Ammonium  (cytoplasm)

5. lidocaine amidohydrolase (LIDOAMH), EC 3.1.1.1
   H2O + Lidocaine -> 2,6-Dimethylaniline + N,N-Diethylglycine + H+  (extracellular)
   Genes: GFH31164.1

6. monoethylglycinexylidide amidohydrolase (MEGLYXYLAMH), EC 3.1.1.1
   H2O + Monoethylglycinexylidide -> 2,6-Dimethylaniline + N-Ethylglycine + H+  (extracellular)
   Genes: GFH31164.1